A KEGG organism pathway
Organism: Yersinia pestis Angola (Prokaryotes > Bacteria > Enterobacteria > Yersinia)
Derived from the reference map by orthology, which does not show that the pathway is active here.

[Interactions and regulation (reference wiring, genes placed by orthology)]
* iscS/YpAngola_A2368 [iscS] activates sseA.
* iscS/YpAngola_A2368 [iscS] activates tusA.
* tusA activates tusD.
* tusD activates tusC and tusE.
* tusE activates trmU by binding.
* moaD binds moeB.
* moaD activates moaE.
* iscS/YpAngola_A2368 [iscS] activates moeB.
* tusB activates tusC.
* iscS/YpAngola_A2368 [iscS] activates thiI.
* thiI binds thiF.
* thiS activates thiF.

[Genes]
* iscS (YpAngola_A0435): cysteine desulfurase IscS [K04487; EC 2.8.1.7]
* YpAngola_A2368: aminotransferase, class V [K04487; EC 2.8.1.7]
* sseA (YpAngola_A1333): 3-mercaptopyruvate sulfurtransferase [K01011; EC 2.8.1.1, 2.8.1.2]
* tusA (YpAngola_A0570): sulfurtransferase TusA [K04085; EC 2.8.1.-]
* tusB (YpAngola_A3679): tRNA 2-thiouridine synthesizing protein B [K07237]
* tusC (YpAngola_A3680): tRNA 2-thiouridine synthesizing protein C [K07236]
* tusD (YpAngola_A3681): tRNA 2-thiouridine synthesizing sulfurtransferase TusD [K07235; EC 2.8.1.-]
* tusE (YpAngola_A3211): sulfurtransferase TusE [K11179; EC 2.8.1.-]
* trmU (YpAngola_A2851): tRNA (5-methylaminomethyl-2-thiouridylate)-methyltransferase [K00566; EC 2.8.1.13]
* moaE (YpAngola_A1437): molybdopterin converting factor, subunit 2 [K03635; EC 2.8.1.12]
* moaA (YpAngola_A1434): molybdenum cofactor biosynthesis protein A [K03639; EC 4.1.99.22]
* moaD (YpAngola_A1436): molybdopterin converting factor, subunit 1 [K03636]
* moeB (YpAngola_A3001): molybdopterin synthase sulfurylase MoeB [K21029; EC 2.7.7.80]
* moaC (YpAngola_A1435): molybdenum cofactor biosynthesis protein C [K03637; EC 4.6.1.17]
* YpAngola_A0801: putative molybdopterin biosynthesis mog protein [K03831; EC 2.7.7.75]
* thiI (YpAngola_A3070): thiamine biosynthesis/tRNA modification protein ThiI [K03151; EC 2.8.1.4]
* thiS (YpAngola_A0452): thiamine biosynthesis protein ThiS [K03154]
* thiF (YpAngola_A0453): adenylyltransferase ThiF [K03148; EC 2.7.7.73]

Name of this pathway: Sulfur relay system - Yersinia pestis Angola
KEGG pathway ypg04122
Class: Genetic Information Processing > Folding, sorting and degradation

Ubiquitin and ubiquitin-like proteins (Ubls) are signalling messengers that control many cellular functions, such as cell proliferation, apoptosis, and DNA repair. It is suggested that Ub-protein modification evolved from prokaryotic sulfurtransfer systems. Molybdenum cofactor (Moco) and thiamin are sulfur-containing cofactors whose biosynthesis includes a key sulfur transfer step that uses unique sulfur carrier proteins, MoaD and ThiS. Ubiquitin, MoaD, and ThiS are all structurally related proteins whose C-termini are activated through adenylation by homologous E1-like enzymes. s2T biosynthesis may share similar chemistry with Moco and thiamin synthesis. In Saccharomyces cerevisiae, Urm1 and Uba4 function as part of a ubl protein conjugation system, though they have sequence homology to bacterial sulfur-transfer enzymes and the ability to function in sulfur transfer.
